Clostridioides_4 (cgj-tang/MAMBO_MCMC_run): Nitrogen metabolism
Organism: Clostridioides difficile BI1
4 reactions and 4 genes.
The model file names no subsystems; reactions are grouped by the subsystem or pathway that their identifiers have in BiGG, VMH, KEGG or MetaCyc, so a group may be only a fragment of its pathway.

1. ammonium-hydroxide:NADP+ oxidoreductase, EC 1.6.6.-, 1.7.1.15, 1.7.1.4
   3 NADH + 5 H+ + Nitrite -> 2 H2O + 3 NAD + NH3  (cytosol_0)
   Genes: (fig|699034.5.peg.197) or (fig|699034.5.peg.198)

2. carbonate hydro lyase carbon dioxide forming, EC 4.2.1.1
   H+ + H2CO3 <-> H2O + CO2  (cytosol_0)
   Genes: fig|699034.5.peg.2219

3. ammonia NAD oxidoreductase, EC 1.7.1.10, 1.7.99.1
   H2O + NAD + NH3 <-> NADH + 2 H+ + Hydroxylamine  (cytosol_0)
   Genes: fig|699034.5.peg.2171

4. Nitrite reductase NADPH, EC 1.7.1.4
   3 NADPH + 5 H+ + Nitrite -> 2 H2O + 3 NADP + NH3  (cytosol_0)
   Genes: (fig|699034.5.peg.197) or (fig|699034.5.peg.198)